One subsystem of 74426.49 (emmamglass/PATHGENN), a genome-scale metabolic model of Collinsella aerofaciens: 9 reactions and 6 genes.
The model file names no subsystems; reactions are grouped by the subsystem or pathway that their identifiers have in BiGG, VMH, KEGG or MetaCyc, so a group may be only a fragment of its pathway.
Identifiers like caer:CSV91_01030 are KEGG genes, often of other species, which seem to stand in for this genome's matching genes.

reaction | equation | compartment | EC | gene rule | PMID
Gtp 8,9-Hydrolase | H2O + GTP -> Formamidopyrimidine nucleoside triphosphate + H+ | cytosol | 3.5.4.16 | caer:CSV91_01030 or ful:C4N20_06915 | -
Formamidopyrimidine Nucleoside Triphosphate Amidohydrolase | H2O + Formamidopyrimidine nucleoside triphosphate <-> 2,5-Diaminopyrimidine nucleoside triphosphate + Formate + H+ | cytosol | 3.5.4.16 | caer:CSV91_01030 or ful:C4N20_06915 | -
2,5-Diaminopyrimidine Nucleoside Triphosphate Mutase | 2,5-Diaminopyrimidine nucleoside triphosphate <-> 2,5-Diamino-6-(5'-triphosphoryl-3',4'-trihydroxy-2'-oxopentyl)- amino-4-oxopyrimidine | cytosol | 3.5.4.16 | caer:CSV91_01030 or ful:C4N20_06915 | -
2-Amino-4-Hydroxy-6-(Erythro-1,2,3-Trihydroxypropyl) Dihydropteridine Triphosphate Hydrolase | 2,5-Diamino-6-(5'-triphosphoryl-3',4'-trihydroxy-2'-oxopentyl)- amino-4-oxopyrimidine -> 7,8-Dihydroneopterin 3'-triphosphate + H2O | cytosol | 3.5.4.16 | caer:CSV91_01030 or ful:C4N20_06915 | -
Molybdenum Cofactor Biosynthesis Protein 1 | H2O + GTP -> 8-amino-2,12,12-trihydroxy-4,4a,5a,6,9,10,11,11a,12,12a-decahydro-[1,3,2]dioxaphosphinino[4',5':5,6]pyrano[3,2-g]pteridine 2-oxide + PPi + H+ | cytosol | 4.1.99.18 | caer:CSV91_09490 | -
Dihydroneopterin Aldolase | Dihydroneopterin <-> 6-hydroxymethyl dihydropterin + Glycolaldehyde | cytosol | 4.1.2.25 | caer:CSV91_01040 | -
2-Amino-4-hydroxy-6-hydroxymethyl-7,8-dihydropteridine:4- | ABEE + 6-hydroxymethyl dihydropterin <-> H2O + Dihydropteroate | cytosol | 2.5.1.15 | caer:CSV91_07975 | -
7,8-dihydrofolate synthetase | Dihydropteroate + ATP + L-Glutamate -> Dihydrofolate + ADP + Phosphate + H+ | cytosol | 6.3.2.12, 6.3.2.17 | caer:CSV91_01995 | -
(2-amino-4-hydroxy-7,8-dihydropteridin-6-yl)methyl-diphosphate:4-aminobenzoate 2-amino-4-hydroxydihydropteridine-6-methenyltransferase | ABEE + 2-Amino-4-hydroxy-6-hydroxymethyl-7-8-dihydropteridinediphosphate -> PPi + Dihydropteroate | cytosol | 2.5.1.15 | caer:CSV91_07975 | -

Subsystem: Folate biosynthesis